Purine and Pyrimidine Biosynthesis in Bittarella massiliensis GD6
Subsystem of EMBL GEMs Bittarella massiliensis GD6, a genome-scale metabolic model of Bittarella massiliensis GD6. It holds 9 reactions and 10 genes.
The model file names no subsystems; reactions are grouped by the subsystem or pathway that their identifiers have in BiGG, VMH, KEGG or MetaCyc, so a group may be only a fragment of its pathway.

1. Aspartate carbamoyltransferase, EC 2.1.3.2
   L-Aspartate + Carbamoyl phosphate => N-Carbamoyl-L-aspartate + H+ + Phosphate  (cytosol)

2. Dihydroorotase, EC 3.5.2.3
   (S)-Dihydroorotate + H2O <=> N-Carbamoyl-L-aspartate + H+  (cytosol)
   Genes: WP_082671622.1

3. CTP synthase (glutamine), EC 6.3.4.2
   ATP + L-Glutamine + H2O + UTP => ADP + CTP + L-Glutamate + 2 H+ + Phosphate  (cytosol)
   Genes: WP_021658006.1

4. Dihydroorotic acid (menaquinone-8)
   (S)-Dihydroorotate + Menaquinone 8 => Menaquinol 8 + Orotate  (cytosol)
   Genes: WP_059003824.1 and WP_082671574.1

5. Orotate phosphoribosyltransferase, EC 2.4.2.10
   Orotidine 5'-phosphate + Diphosphate <=> Orotate + 5-Phospho-alpha-D-ribose 1-diphosphate  (cytosol)
   Genes: WP_059005399.1

6. IMP dehydrogenase, EC 1.1.1.205
   H2O + IMP + NAD+ => H+ + NADH + Xanthosine 5'-phosphate  (cytosol)
   Genes: WP_021657956.1 or WP_059002960.1

7. GMP synthase, EC 6.3.5.2
   ATP + L-Glutamine + H2O + Xanthosine 5'-phosphate => AMP + L-Glutamate + GMP + 2 H+ + Diphosphate  (cytosol)
   Genes: WP_059004806.1

8. Guanylate kinase  GMPdATP, EC 2.7.4.8
   DATP + GMP <=> DADP + GDP  (cytosol)
   Genes: WP_059005212.1

9. Orotidine-5'-phosphate decarboxylase, EC 4.1.1.23
   H+ + Orotidine 5'-phosphate => CO2 + UMP  (cytosol)
   Genes: WP_059003822.1